Citrate cycle (TCA cycle) in Saccharomyces cerevisiae S288C
Subsystem of The Consensus Genome-Scale Metabolic Model of Yeast (hongzhonglu/digital_cell_course), a genome-scale metabolic model of Saccharomyces cerevisiae S288C. It holds 17 reactions and 23 genes.

reaction | equation | compartment | EC | gene rule | PMID
citrate to cis-aconitate(3-), cytoplasmic | citrate <=> cis-aconitate + H2O | cytoplasm | 4.2.1.3 | ACO1 | 15975908
cis-aconitate(3-) to isocitrate | cis-aconitate + H2O <=> isocitrate | cytoplasm | 4.2.1.3 | ACO1 | 15975908
fumarase, cytoplasmic | fumarate + H2O <=> (S)-malate | cytoplasm | 4.2.1.2 | FUM1 | 11585823, 20231875
malate dehydrogenase, cytoplasmic | (S)-malate + NAD <=> H+ + NADH + oxaloacetate | cytoplasm | 1.1.1.37 | MDH2 | 11914276
malate dehydrogenase, peroxisomal | (S)-malate + NAD <=> H+ + NADH + oxaloacetate | peroxisome | 1.1.1.37 | MDH3 | 9175438
cis-aconitate(3-) to isocitrate | cis-aconitate + H2O <=> isocitrate | mitochondrion | 4.2.1.3 | ACO1 | 21623372
isocitrate dehydrogenase (NAD+) | isocitrate + NAD => 2-oxoglutarate + CO2 + NADH | mitochondrion | 1.1.1.41 | IDH1 and IDH2 | 1644826
oxoglutarate dehydrogenase (lipoamide) | 2-oxoglutarate + H+ + lipoamide => CO2 + S(8)-succinyldihydrolipoamide | mitochondrion | 1.2.4.2, 1.8.1.4, 2.3.1.61 | (KGD2 and LPD1 and KGD1 and KGD4) or (KGD2 and LPD1 and KGD1) | 10224250
oxoglutarate dehydrogenase (dihydrolipoamide S-succinyltransferase) | CoA + S(8)-succinyldihydrolipoamide => dihydrolipoamide + succinyl-CoA | mitochondrion | 1.2.4.2, 1.8.1.4, 2.3.1.61 | (KGD2 and LPD1 and KGD1 and KGD4) or (KGD2 and LPD1 and KGD1) | 2178788
succinate-CoA ligase (ADP-forming) | ADP + phosphate + succinyl-CoA => ATP + CoA + succinate | mitochondrion | 6.2.1.5 | LSC2 and LSC1 | 9874242
fumarate reductase | FADH2 + fumarate <=> FAD + H+ + succinate | mitochondrion | 1.3.1.6 | FRD1 | 22672422, 8946166, 9587404
succinate dehydrogenase (ubiquinone-6) | succinate + ubiquinone-6 <=> fumarate + ubiquinol-6 | mitochondrion | 1.3.5.1 | (SDH4 and SDH9 and SDH3 and SDH2) or (SDH4 and SDH3 and SDH1 and SDH2) or (SHH4 and SDH9 and SDH3 and SDH2) | 9929002
fumarase | fumarate + H2O <=> (S)-malate | mitochondrion | 4.2.1.2 | FUM1 | 9627400
malate dehydrogenase | (S)-malate + NAD <=> H+ + NADH + oxaloacetate | mitochondrion | 1.1.1.37 | MDH1 | 9175438
citrate synthase | acetyl-CoA + H2O + oxaloacetate => citrate + CoA + H+ | mitochondrion | 2.3.3.1 | CIT1 or CIT3 | 9140965
citrate to cis-aconitate(3-) | citrate <=> cis-aconitate + H2O | mitochondrion | 4.2.1.3 | ACO1 | 21623372
isocitrate dehydrogenase | isocitrate + NADP(+) => 2-oxoglutarate + CO2 + NADPH | mitochondrion | 1.1.1.42 | IDP1 | 1989987, 8099357

Genes: ACO1, CIT1, CIT3, FUM1, FRD1, IDH1, IDH2, MDH1, MDH2, MDH3, KGD2, LPD1, KGD1, KGD4, SDH4, SDH9, SDH3, SDH2, SDH1, SHH4, LSC2, LSC1, IDP1